# C5-Branched dibasic acid metabolism - Streptomyces sp. 71268
KEGG pathway strz00660
Organism: Streptomyces sp. 71268 (Prokaryotes > Bacteria > Actinomycetota > Streptomyces)
Genes are placed on KEGG's reference pathway by orthology. The organism may not use every step.
Only part of this genome's gene assignments is listed here.
Class: Metabolism > Carbohydrate metabolism

Isoleucine biosynthesis, pyruvate => 2-oxobutanoate (module M00535, partly present)
1. Pyruvate => (R)-2-Methylmalate. Reaction R07399.
2. (R)-2-Methylmalate <=> 2-Methylmaleate. (R)-2-Methylmalate <=> 2-Methylmaleate + H2O (R03896, EC 4.2.1.35). Catalysed by 3-isopropylmalate/(R)-2-methylmalate dehydratase large subunit: leuC (OYE22_07930); 3-isopropylmalate/(R)-2-methylmalate dehydratase small subunit: leuD (OYE22_07925).
3. 2-Methylmaleate <=> D-erythro-3-Methylmalate. 2-Methylmaleate + H2O <=> D-erythro-3-Methylmalate (R03898, EC 4.2.1.35). Catalysed by 3-isopropylmalate/(R)-2-methylmalate dehydratase large subunit: leuC; 3-isopropylmalate/(R)-2-methylmalate dehydratase small subunit: leuD.
4. D-erythro-3-Methylmalate <=> 2-Oxobutanoate. 2-Oxobutanoate + CO2 + NADH + H+ <=> D-erythro-3-Methylmalate + NAD+ (R00994, EC 1.1.1.85). Catalysed by 3-isopropylmalate dehydrogenase: OYE22_08050.

Further reactions
- Pyruvate => (S)-2-Acetolactate. (S)-2-Acetolactate + CO2 <=> 2 Pyruvate (R00226, EC 2.2.1.6). Catalysed by acetolactate synthase I/II/III large subunit: OYE22_08115; acetolactate synthase I/III small subunit: ilvN (OYE22_08110).
- Itaconate <=> Itaconyl-CoA. ATP + Itaconate + CoA <=> ADP + Orthophosphate + Itaconyl-CoA (R02404, EC 6.2.1.5). Catalysed by succinyl-CoA synthetase alpha subunit: sucD (OYE22_20440); succinyl-CoA synthetase beta subunit: sucC (OYE22_20435).
